iMF217_v2 (mfondi/CDKL5_recombinant_production): Thiamine metabolism
Organism: an organism or community that the file does not name
6 reactions and 4 genes.
The model file names no subsystems; reactions are grouped by the subsystem or pathway that their identifiers have in BiGG, VMH, KEGG or MetaCyc, so a group may be only a fragment of its pathway.

- Pyruvate + H+ + Glyceraldehyde3-phosphate → CO2 + 1-deoxy-D-xylulose5-phosphate in the cytosol. 1-Deoxy-D-xylulose-5-phosphate pyruvate-lyase (carboxylating) (EC 2.2.1.7), encoded by PSHA_RS11655. KEGG_RID:R05636
PROTEIN_CLASS:2.2.1.7
- Glycine → 3 H+ + Iminoglycine in the cytosol. glycine oxidase (EC 1.4.3.19), encoded by PSHA_RS02330. KEGG_RID:R07463
PROTEIN_CLASS:1.4.3.19
- ATP + Toxopyrimidine ⇌ ADP + 4-Amino-5-phosphomethyl-2-methylpyrimidine in the cytosol. ATP:4-amino-5-hydroxymethyl-2-methylpyrimidine 5-phosphotransferase (EC 2.7.1.49), encoded by PSHA_RS02345. KEGG_RID:R03471
PROTEIN_CLASS:2.7.1.49
- ATP + 4-Amino-5-phosphomethyl-2-methylpyrimidine ⇌ ADP + 4-Amino-2-methyl-5-diphosphomethylpyrimidine in the cytosol. ATP:4-amino-2-methyl-5-phosphomethylpyrimidine phosphotransferase (EC 2.7.4.7), encoded by PSHA_RS02345. KEGG_RID:R04509
PROTEIN_CLASS:2.7.4.7
- H+ + 4-Methyl-5--2-phosphoethyl-thiazole + 4-Amino-2-methyl-5-diphosphomethylpyrimidine ⇌ PPi + Thiamine phosphate in the cytosol. 2-Methyl-4-amino-5-hydroxymethylpyrimidine-diphosphate:4-methyl-5- (EC 2.5.1.3), encoded by PSHA_RS02345. KEGG_RID:R03223
PROTEIN_CLASS:2.5.1.3
- ATP + Thiamine phosphate ⇌ ADP + TPP in the cytosol. ATP:thiamin-phosphate phosphotransferase (EC 2.7.4.16), encoded by PSHA_RS11670. KEGG_RID:R00617

Genes: PSHA_RS11655, PSHA_RS02330, PSHA_RS11670, PSHA_RS02345